One subsystem of AGORA2 Streptococcus oralis SK610, a genome-scale metabolic model of Streptococcus oralis SK610, version 2.01: 6 reactions and 12 genes.

- 3,4-Dihydroxymandelaldehyde + proton + Nicotinamide adenine dinucleotide - reduced ⇌ 3,4-Dihydroxyphenylethyleneglycol + Nicotinamide adenine dinucleotide in the cytosol. 3, 4-Dihydroxyphenylethyleneglycol:NAD+ Oxidoreductase (EC 1.1.1.1), encoded by HMPREF1115_RS03585 or HMPREF1115_RS09010.
- Nicotinamide adenine dinucleotide + Prephenate → 3-(4-hydroxyphenyl)pyruvate + Carbon dioxide + Nicotinamide adenine dinucleotide - reduced in the cytosol. prephenate dehydrogenase (EC 1.3.1.12), encoded by 1095741.3.742_15.peg.
- 2 3-(4-hydroxyphenyl)pyruvate + O2 → 2 4-hydroxyphenylacetate + 2 Carbon dioxide in the cytosol. 4-Hydroxyphenylpyruvate:oxygen oxidoreductase (decarboxylating), encoded by HMPREF1115_RS10580 or WP_000191802.1.
- 2-Oxoglutarate + L-tyrosine ⇌ 3-(4-hydroxyphenyl)pyruvate + L-glutamate in the cytosol. Tyrosine Transaminase (EC 2.6.1.1, 2.6.1.5, 2.6.1.57, 2.6.1.9), encoded by 1095741.3.1812_21.peg or 1095741.3.847_18.peg.
- Nicotinamide adenine dinucleotide phosphate + Prephenate → 3-(4-hydroxyphenyl)pyruvate + Carbon dioxide + Nicotinamide adenine dinucleotide phosphate - reduced in the cytosol. PrephenateNADP+ oxidoreductase(decarboxylating) (EC 1.3.1.13), encoded by HMPREF1115_RS05965 or WP_001140855.1.
- ATP + proton + Protein tyrosine ⇌ Protein Tyrosine Phosphate + ADP in the cytosol. ATP:[protein]-L-tyrosine O-phosphotransferase (receptor-type), encoded by HMPREF1115_RS08940 or WP_025170976.1 or WP_000054553.1.

Genes: HMPREF1115_RS03585, HMPREF1115_RS09010, HMPREF1115_RS10580, WP_000191802.1, 1095741.3.742_15.peg, HMPREF1115_RS05965, WP_001140855.1, HMPREF1115_RS08940, WP_025170976.1, WP_000054553.1, 1095741.3.1812_21.peg, 1095741.3.847_18.peg

Subsystem: Tyrosine metabolism